Lactobacillus hordei DSM 19519 (Tjmoutinho/Lactobacillus): D-Glutamine and D-glutamate metabolism
Organism: Liquorilactobacillus hordei DSM 19519
3 reactions and 3 genes.
The model file names no subsystems; reactions are grouped by the subsystem or pathway that their identifiers have in BiGG, VMH, KEGG or MetaCyc, so a group may be only a fragment of its pathway.

1. glutamate racemase (rxn00193_c), EC 5.1.1.3
   L-Glutamate ⇌ D-Glutamate  (cytosol)
   Genes: 1423759_._3_._peg_._1967 or 1423759_._3_._peg_._1709

2. UDP-N-acetylmuramoyl-L-alanine:D-glutamate ligase(ADP-forming) (rxn02008_c), EC 6.3.2.9
   ATP + D-Glutamate + UDP-N-acetylmuramoyl-L-alanine → ADP + Phosphate + H+ + UDP-N-acetylmuramoyl-L-alanyl-D-glutamate  (cytosol)
   Genes: 1423759_._3_._peg_._1719

3. UDP-N-acetylmuramate:L-alanine ligase (ADP-forming) (rxn02286_c), EC 6.3.2.8
   ATP + L-Alanine + UDP-MurNAc → ADP + Phosphate + H+ + UDP-N-acetylmuramoyl-L-alanine  (cytosol)

Genes: 1423759_._3_._peg_._1719, 1423759_._3_._peg_._1967, 1423759_._3_._peg_._1709